Path2Models BMID000000140550: Cyanoamino acid metabolism
Organism: Sphingomonas wittichii (strain RW1 / DSM 6014 / JCM 10273)
9 reactions and 15 genes.
The model assigns no subsystems; reactions are grouped by the KEGG pathway of their KEGG reaction, so a group may be only a fragment of its pathway. Arrows are two-way because the pipeline did not curate directions.

1. 5,10-Methylenetetrahydrofolate:glycine hydroxymethyltransferase (MNXR2619_i), EC 2.1.2.1
   (6R)-5,10-methylenetetrahydrofolate + H2O + glycine ⇌ L-serine + (6S)-5,6,7,8-tetrahydrofolate  (intracellular)
   Genes: Swit_1131 or Swit_2694 or MetaCyc_GHZK_1148_MONOMER

2. alpha-Aminopropiononitrile aminohydrolase (MNXR35865_i), EC 3.5.5.1
   H(+) + 2 H2O + alpha-aminopropionitrile ⇌ NH4(+) + alanine  (intracellular)
   Genes: Swit_2469

3. gamma-Amino-gamma-cyanobutanoate aminohydrolase (MNXR59296_i), EC 3.5.5.1
   2 H2O + gamma-Amino-gamma-cyanobutanoate ⇌ NH4(+) + glutamate(1-)  (intracellular)
   Genes: Swit_2469

4. Formamide amidohydrolase (MNXR2273_i), EC 3.5.1.49
   formamide + H2O ⇌ NH4(+) + formate  (intracellular)
   Genes: Swit_0965 or MetaCyc_GHZK_1643_MONOMER or MetaCyc_GHZK_980_MONOMER

5. L-aspartate:ammonia ligase (AMP-forming) (MNXR844_i), EC 6.3.1.1, 6.3.5.4
   H(+) + diphosphate(3-) + AMP + L-asparagine zwitterion ⇌ NH4(+) + ATP + L-aspartate(1-)  (intracellular)
   Genes: Swit_4039 or Swit_4548 or MetaCyc_GHZK_4598_MONOMER or MetaCyc_GHZK_4088_MONOMER

6. L-Asparagine amidohydrolase (MNXR842_i), EC 3.5.1.1, 3.5.1.38, 3.5.5.4
   NH4(+) + L-aspartate(1-) ⇌ L-asparagine zwitterion + H2O  (intracellular)
   Genes: Swit_4039 or Swit_4548

7. (5-Glutamyl)-peptide:amino-acid 5-glutamyltransferase (MNXR41383_i), EC 2.3.2.2
   H2O + gamma-Glutamyl-beta-cyanoalanine ⇌ H(+) + 3-cyano-L-alaninate + L-glutamate  (intracellular)
   Genes: Swit_1433 or Swit_2655 or Swit_4426

8. gamma-Glutamyl-beta-aminopropiononitrile amidohydrolase (MNXR59575_i), EC 2.3.2.2
   H2O + gamma-glutamyl-beta-aminopropiononitrile ⇌ β-aminopropionitrile + L-glutamate  (intracellular)
   Genes: Swit_1433 or Swit_2655 or Swit_4426

9. (Z)-phenylacetaldehyde-oxime hydro-lyase (MNXR8700_i), EC 4.99.1.7
   H2O + phenylacetonitrile ⇌ (Z)-phenylacetaldoxime  (intracellular)
   Genes: MetaCyc_GHZK_1003_MONOMER

Genes: Swit_1131, Swit_2694, MetaCyc_GHZK_1148_MONOMER, Swit_2469, Swit_1433, Swit_2655, Swit_4426, Swit_0965, MetaCyc_GHZK_1643_MONOMER, MetaCyc_GHZK_980_MONOMER, Swit_4039, Swit_4548, MetaCyc_GHZK_4598_MONOMER, MetaCyc_GHZK_4088_MONOMER, MetaCyc_GHZK_1003_MONOMER